# Cardiolipin Biosynthesis CL(10:0/14:0/18:1(9Z)/20:1(13Z)) (PW004172)

Organism: Saccharomyces cerevisiae S288C
Source: YMDB

## Proteins
Probable 1-acyl-sn-glycerol-3-phosphate acyltransferase (SLC1, YDL052C, P33333); Glycerol-3-phosphate O-acyltransferase 1 (GPT1, YBL011W, P32784); Glycerol-3-phosphate O-acyltransferase 2 (GPT2, YKR067W, P36148); Lysophospholipid acyltransferase (ALE1, YOR175C, Q08548); CDP-diacylglycerol--glycerol-3-phosphate 3-phosphatidyltransferase (PGS1, YCL004W, P25578); Phosphatidate cytidylyltransferase (CDS1, YBR029C, P38221); Cardiolipin synthase (CRD1, YDL142C, Q07560); Lipase 5 (TGL5, YOR081C, Q12043); Lipase 4 (TGL4, YKR089C, P36165); Phosphatidylglycerophosphatase GEP4, mitochondrial (GEP4, YHR100C, P38812); Taz1p (N1NWI7); Cld1p (N1P9W4); Mitochondrial distribution and morphology protein 35 (MDM35, YKL053C-A, O60200); Mitochondrial distribution and morphology protein 10 (MDM10, YAL010C, P18409); Maintenance of mitochondrial morphology protein 1 (MMM1, YLL006W, P41800); Mitochondrial distribution and morphology protein 34 (MDM34, YGL219C, P53083); Phosphatidate cytidylyltransferase, mitochondrial (TAM41, YGR046W, P53230); Protein UPS1, mitochondrial (UPS1, YLR193C, Q05776); Lysophosphatidic acid:oleoyl-CoA acyltransferase 1 (LOA1, YPR139C, Q06508); Mitochondrial distribution and morphology protein 12 (MDM12, YOL009C, Q92328)

## Metabolites
Coenzyme A; Glycerol 3-phosphate; Pyrophosphate; LPA(16:0/0:0); Cytidine triphosphate; Palmityl-CoA; Dihydroxyacetone phosphate; Cytidine monophosphate; NADPH; NADP; hexadec-2-enoyl-CoA; palmitoyl-CoA; hydron; water; phosphate; PA(16:0/16:1(9Z)); CL(10:0/14:0/18:1(9Z)/20:1(13Z)); 1-MLCL(0:0/10:0/14:0/18:1(9Z)); 2-MLCL(10:0/14:0/18:1(9Z)/0:0); CDP-DG(10:0/14:0); CDP-DG(18:1(9Z)/20:1(13Z)); PA(10:0/14:0); PGP(16:0/16:0); PG(16:0/16:0); Glycerone phosphate

## Reactions of these enzymes among the pathway's metabolites
1. PA(10:0/14:0) + Hydrogen Ion + Cytidine triphosphate => Pyrophosphate + CDP-DG(10:0/14:0); enzyme: Phosphatidate cytidylyltransferase (CDS1), Phosphatidate cytidylyltransferase, mitochondrial (TAM41)
2. CDP-DG(10:0/14:0) + Glycerol 3-phosphate => PGP(16:0/16:0) + Hydrogen Ion + Cytidine monophosphate; enzyme: CDP-diacylglycerol--glycerol-3-phosphate 3-phosphatidyltransferase (PGS1)
3. PGP(16:0/16:0) + water => phosphate + PG(16:0/16:0); enzyme: Phosphatidylglycerophosphatase GEP4, mitochondrial (GEP4)
4. PG(16:0/16:0) + CDP-DG(18:1(9Z)/20:1(13Z)) => Cytidine monophosphate + Hydrogen Ion + CL(10:0/14:0/18:1(9Z)/20:1(13Z)); enzyme: Cardiolipin synthase (CRD1)
5. CL(10:0/14:0/18:1(9Z)/20:1(13Z)) => 1-MLCL(0:0/10:0/14:0/18:1(9Z)); enzyme: Cld1p (N1P9W4)
6. 2-MLCL(10:0/14:0/18:1(9Z)/0:0) => CL(10:0/14:0/18:1(9Z)/20:1(13Z)); enzyme: Taz1p (N1NWI7)